One subsystem of Path2Models BMID000000141657, a genome-scale metabolic model of Clostridium botulinum (strain Alaska E43 / Type E3): 3 reactions and 13 genes.
The model assigns no subsystems; reactions are grouped by the KEGG pathway of their KEGG reaction, so a group may be only a fragment of its pathway. Arrows are two-way because the pipeline did not curate directions.

1. acetyl-CoA:phosphate acetyltransferase, EC 2.3.1.8
   CoA + acetyl phosphate(2-) ⇌ acetyl-CoA(4-) + phosphate  (intracellular)
   Genes: CLH_1185 or CLH_1389 or MetaCyc_GHKO_1181_MONOMER
   KEGG R00230

2. ATP:acetate phosphotransferase, EC 2.7.2.1, 2.7.2.15
   acetyl phosphate(2-) + ADP ⇌ acetate + ATP  (intracellular)
   Genes: CLH_1186 or MetaCyc_GHKO_1182_MONOMER
   KEGG R00315

3. L-glutamate:NAD+ oxidoreductase (deaminating), EC 1.4.1.2, 1.4.1.3, 1.4.1.4
   H2O + NAD(+) + L-glutamate ⇌ H(+) + NADH(2-) + NH4(+) + 2-oxoglutarate  (intracellular)
   Genes: CLH_0745 or CLH_0627 or CLH_0758 or CLH_0985 or CLH_2800 or CLH_2956 or CLH_3045 or MetaCyc_GHKO_740_MONOMER
   KEGG R00243

Subsystem: Taurine and hypotaurine metabolism